One subsystem of Flavobacterium_sp_A33_bc77_testmultiplegenomes (TheMEMOLab/SalmonMicrobialGenomeAtlas_SMGA), a genome-scale metabolic model of an organism or community that the file does not name: 16 reactions and 19 genes.

1. 3-deoxy-D-arabino-heptulosonate 7-phosphate synthetase, EC 2.5.1.54
   D-Erythrose 4-phosphate + Water + Phosphoenolpyruvate → 2-Dehydro-3-deoxy-D-arabino-heptonate 7-phosphate + hydrogenphosphate  (cytosol)
   Genes: Flavobacterium_sp._A33_bc77__testmultiplegenomes.RAST.CDS.3038

2. 3-dehydroquinate synthase, EC 4.2.3.4
   2-Dehydro-3-deoxy-D-arabino-heptonate 7-phosphate → 3-Dehydroquinate + hydrogenphosphate  (cytosol)
   Genes: Flavobacterium_sp._A33_bc77__testmultiplegenomes.RAST.CDS.626

3. 3-dehydroquinate dehydratase, irreversible, EC 4.2.1.10
   3-Dehydroquinate → 3-Dehydroshikimate + Water  (cytosol)
   Genes: Flavobacterium_sp._A33_bc77__testmultiplegenomes.RAST.CDS.3447

4. shikimate dehydrogenase, EC 1.1.1.25, 1.1.1.282
   3-Dehydroshikimate + proton + Nicotinamide adenine dinucleotide phosphate - reduced ⇌ Nicotinamide adenine dinucleotide phosphate + Shikimate  (cytosol)
   Genes: Flavobacterium_sp._A33_bc77__testmultiplegenomes.RAST.CDS.1370

5. shikimate kinase, EC 2.7.1.71
   ATP + Shikimate → ADP + proton + Shikimate 5-phosphate  (cytosol)
   Genes: Flavobacterium_sp._A33_bc77__testmultiplegenomes.RAST.CDS.3517

6. 3-phosphoshikimate 1-carboxyvinyltransferase, EC 2.5.1.19
   Phosphoenolpyruvate + Shikimate 5-phosphate ⇌ 5-O-(1-Carboxyvinyl)-3-phosphoshikimate + hydrogenphosphate  (cytosol)
   Genes: Flavobacterium_sp._A33_bc77__testmultiplegenomes.RAST.CDS.3042

7. chorismate synthase, EC 4.2.3.5
   5-O-(1-Carboxyvinyl)-3-phosphoshikimate → chorismate + hydrogenphosphate  (cytosol)
   Genes: Flavobacterium_sp._A33_bc77__testmultiplegenomes.RAST.CDS.11

8. chorismate mutase, EC 5.4.99.5
   chorismate → Prephenate  (cytosol)
   Genes: Flavobacterium_sp._A33_bc77__testmultiplegenomes.RAST.CDS.3038 or Flavobacterium_sp._A33_bc77__testmultiplegenomes.RAST.CDS.3035

9. prephenate dehydratase, EC 4.2.1.51, 4.2.1.91
   proton + Prephenate → Carbon dioxide + Water + keto-phenylpyruvate  (cytosol)
   Genes: Flavobacterium_sp._A33_bc77__testmultiplegenomes.RAST.CDS.3038 or Flavobacterium_sp._A33_bc77__testmultiplegenomes.RAST.CDS.3035

10. Phenylalanine Transaminase, EC 2.6.1.1, 2.6.1.5, 2.6.1.57
   2-Oxoglutarate + L-phenylalanine ⇌ L-glutamate + keto-phenylpyruvate  (cytosol)
   Genes: Flavobacterium_sp._A33_bc77__testmultiplegenomes.RAST.CDS.3036 or Flavobacterium_sp._A33_bc77__testmultiplegenomes.RAST.CDS.702 or (Flavobacterium_sp._A33_bc77__testmultiplegenomes.RAST.CDS.1741 or Flavobacterium_sp._A33_bc77__testmultiplegenomes.RAST.CDS.1990 or Flavobacterium_sp._A33_bc77__testmultiplegenomes.RAST.CDS.3036)

11. Phenylpyruvate:Oxygen Oxidoreductase (Hydroxylating, Decarboxylating), EC 1.13.11.27
   O2 + keto-phenylpyruvate → 2-Hydroxyphenylacetate + Carbon dioxide  (cytosol)
   Genes: Flavobacterium_sp._A33_bc77__testmultiplegenomes.RAST.CDS.2360

12. 2-hydroxy-6-ketonona-2,4-dienedioic acid hydrolase, EC 3.7.1.14
   Water + 2-Hydroxy-6-oxonona-2,4-diene-1,9-dioate → proton + 2-Oxopent-4-enoate + Succinate  (cytosol)
   Genes: Flavobacterium_sp._A33_bc77__testmultiplegenomes.RAST.CDS.1939 or Flavobacterium_sp._A33_bc77__testmultiplegenomes.RAST.CDS.3680

13. 2-hydroxy-6-ketononotrienedioate hydrolase, EC 3.7.1.14
   Water + 2-hydroxy-6-ketononatrienedioate → Fumarate + proton + 2-Oxopent-4-enoate  (cytosol)
   Genes: Flavobacterium_sp._A33_bc77__testmultiplegenomes.RAST.CDS.1939 or Flavobacterium_sp._A33_bc77__testmultiplegenomes.RAST.CDS.3680

14. L-Phenylalanine,tetrahydrobiopterin:oxygen oxidoreductase
   O2 + L-phenylalanine + 5,6,7,8-tetrahydrobiopterin → 6,7-dihydrobiopterin + Water + L-tyrosine  (cytosol)
   Genes: Flavobacterium_sp._A33_bc77__testmultiplegenomes.RAST.CDS.1816 or Flavobacterium_sp._A33_bc77__testmultiplegenomes.RAST.CDS.1815

15. L-Phenylalanine, Tetrahydrobiopterin:Oxygen Oxidoreductase (4-Hydroxylating)
   O2 + L-phenylalanine + 5,6,7,8-tetrahydrobiopterin → 4a-hydroxytetrahydrobiopterin + L-tyrosine  (cytosol)
   Genes: Flavobacterium_sp._A33_bc77__testmultiplegenomes.RAST.CDS.1815 or Flavobacterium_sp._A33_bc77__testmultiplegenomes.RAST.CDS.1816

16. L-Phenylalanine Carboxy-Lyase, EC 4.1.1.28, 4.1.1.53
   proton + L-phenylalanine → Carbon dioxide + 2-phenylethanamine  (cytosol)
   Genes: Flavobacterium_sp._A33_bc77__testmultiplegenomes.RAST.CDS.3030 or Flavobacterium_sp._A33_bc77__testmultiplegenomes.RAST.CDS.3031

Subsystem: Phenylalanine metabolism